One subsystem of AGORA2 Bacteroides vulgatus dnLKV7, a genome-scale metabolic model of Bacteroides vulgatus dnLKV7, version 2.01: 118 reactions and 47 genes.

1. CDPcholine:1-alkenyl-2-acylglycerol cholinephosphotransferase
   1-Alkenyl-2-acylglycerol + CDPcholine <=> Choline plasmalogen + CMP + proton  (cytosol)
   Genes: WP_016271275.1

2. 1-tetradecanoyl-sn-glycerol 3-phosphate O-acyltransferase (n-C12:0), EC 2.3.1.51
   1-acyl-sn-glycerol 3-phosphate(2-) + Dodecanoyl-ACP (n-C12:0ACP) => acyl carrier protein + 1,2-didodecanoyl-sn-glycerol 3-phosphate  (cytosol)
   Genes: C800_RS07320 or C800_RS14415 or C800_RS18220 or C800_RS00965 or C800_RS09900 or C800_RS08605 or C800_RS03885 or C800_RS16690 or C800_RS08720 or C800_RS03455

3. 2-methylbutanoyl-CoA[acyl-carrier-protein] transferase, EC 2.3.1.180
   2-methylbutanoyl-CoA(4-) + acyl carrier protein <=> 2-methylbutanoyl-ACP,2-methylbutyryl-ACP + Coenzyme A  (cytosol)
   Genes: WP_005843113.1 or C800_RS11340

4. 14-methyl-hexa-decanoyl-ACP[acyl-carrier-protein] transferase, EC 2.3.1.180
   14-methyl-hexa-decanoyl-ACP + Coenzyme A <=> acyl carrier protein + fa12coa,Anteiso-C17:0 CoA Anteisoheptadecanoyl-CoA  (cytosol)
   Genes: C800_RS11340 or WP_005843113.1

5. 12-methyl-tetra-decanoyl-ACP[acyl-carrier-protein] transferase, EC 2.3.1.180
   12-methyl-tetra-decanoyl-ACP + Coenzyme A <=> acyl carrier protein + fa4coa,Anteiso-C15:0 CoA Anteisopentadecanoyl-CoA  (cytosol)
   Genes: C800_RS11340 or WP_005843113.1

6. 2-methylpropionyl-CoA[acyl-carrier-protein] transferase, EC 2.3.1.180
   acyl carrier protein + isobutyryl-CoA(4-) <=> 2-methylpropionyl-ACP,isobutyryl-ACP + Coenzyme A  (cytosol)
   Genes: WP_005843113.1 or C800_RS11340

7. 14-methyl-pentadecanoyl-ACP[acyl-carrier-protein] transferase, EC 2.3.1.180
   14-methyl-pentadecanoyl-ACP + Coenzyme A <=> acyl carrier protein + fa6coa,Iso-C16:0 CoA Isohexadecanoyl-CoA  (cytosol)
   Genes: C800_RS11340 or WP_005843113.1

8. 15-methyl-hexa-decanoyl-ACP[acyl-carrier-protein] transferase, EC 2.3.1.180
   15-methyl-hexa-decanoyl-ACP + Coenzyme A <=> acyl carrier protein + fa11coa, Iso-C17:0 CoA Isoheptadecanoyl-CoA  (cytosol)
   Genes: WP_005843113.1 or C800_RS11340

9. 13-methyl-tetra-decanoyl-ACP[acyl-carrier-protein] transferase, EC 2.3.1.180
   13-methyl-tetra-decanoyl-ACP + Coenzyme A <=> acyl carrier protein + fa3coa,Iso-C15:0 CoA Isopentadecanoyl-CoA  (cytosol)
   Genes: WP_005843113.1 or C800_RS11340

10. 12-methyl-tridecanoyl-ACP[acyl-carrier-protein] transferase, EC 2.3.1.180
   12-methyl-tridecanoyl-ACP + Coenzyme A <=> acyl carrier protein + fa1coa,Iso-C14:0 CoA Isotetradecanoyl-CoA  (cytosol)
   Genes: C800_RS11340 or WP_005843113.1

11. 3-methylbutanoyl-CoA[acyl-carrier-protein] transferase, EC 2.3.1.180
   acyl carrier protein + Isovaleryl-CoA <=> 3-methylbutanoyl-ACP,isovaleryl-ACP + Coenzyme A  (cytosol)
   Genes: C800_RS11340 or WP_005843113.1

12. hexadecanoyl-ACP[acyl-carrier-protein] transferase, EC 2.3.1.180
   Coenzyme A + Palmitoyl-ACP (n-C16:0ACP) <=> acyl carrier protein + Palmitoyl-CoA (n-C16:0CoA)  (cytosol)
   Genes: C800_RS11340 or WP_005843113.1

13. stearyl-ACP[acyl-carrier-protein] transferase, EC 2.3.1.180
   Coenzyme A + Octadecanoyl-ACP (n-C18:0ACP) <=> acyl carrier protein + Stearoyl-CoA (n-C18:0CoA)  (cytosol)
   Genes: C800_RS11340 or WP_005843113.1

14. tetradecanoyl-ACP[acyl-carrier-protein] transferase, EC 2.3.1.180
   Coenzyme A + Myristoyl-ACP (n-C14:0ACP) <=> acyl carrier protein + Tetradecanoyl-CoA (n-C14:0CoA)  (cytosol)
   Genes: C800_RS11340 or WP_005843113.1

15. myristoyl-1-acylglycerol-3-phosphate O-acyltransferase, EC 2.3.1.51
   1-tetradecanoyl-sn-glycerol 3-phosphate + Tetradecanoyl-CoA (n-C14:0CoA) => Coenzyme A + 1,2-ditetradecanoyl-sn-glycerol 3-phosphate  (cytosol)
   Genes: C800_RS08605 or C800_RS03885 or C800_RS16690 or C800_RS08720 or C800_RS03455 or C800_RS07320 or C800_RS18220 or C800_RS14415 or C800_RS00965 or C800_RS09900

16. CDP-diacylglycerol synthetase (n-C14:0), EC 2.7.7.41
   CTP + proton + 1,2-ditetradecanoyl-sn-glycerol 3-phosphate => CDP-1,2-ditetradecanoylglycerol + Diphosphate  (cytosol)
   Genes: WP_005845815.1 or C800_RS08570

17. Phosphatidylserine syntase (n-C14:0), EC 2.7.8.8
   CDP-1,2-ditetradecanoylglycerol + L-serine => CMP + proton + phosphatidylserine (ditetradecanoyl, n-C14:0)  (cytosol)
   Genes: WP_005839882.1 or C800_RS07990

18. Phosphatidylserine decarboxylase (n-C14:0), EC 4.1.1.65
   proton + phosphatidylserine (ditetradecanoyl, n-C14:0) => Carbon dioxide + phosphatidylethanolamine (ditetradecanoyl, n-C14:0)  (cytosol)
   Genes: C800_RS07995

19. stearoyl-1-acylglycerol-3-phosphate O-acyltransferase, EC 2.3.1.51
   1-octadecanoyl-sn-glycerol 3-phosphate + Stearoyl-CoA (n-C18:0CoA) => Coenzyme A + 1,2-dioctadecanoyl-sn-glycerol 3-phosphate  (cytosol)
   Genes: C800_RS18220 or C800_RS14415 or C800_RS07320 or C800_RS00965 or C800_RS09900 or C800_RS08605 or C800_RS08720 or C800_RS03455 or C800_RS16690 or C800_RS03885

20. CDP-diacylglycerol synthetase (n-C18:0), EC 2.7.7.41
   CTP + proton + 1,2-dioctadecanoyl-sn-glycerol 3-phosphate => CDP-1,2-dioctadecanoylglycerol + Diphosphate  (cytosol)
   Genes: WP_005845815.1 or C800_RS08570

21. Phosphatidylglycerol synthase (n-C18:0), EC 2.7.8.5
   CDP-1,2-dioctadecanoylglycerol + Glycerol 3-phosphate => CMP + proton + Phosphatidylglycerophosphate (dioctadecanoyl, n-C18:0)  (cytosol)

22. phosphatidylglycerol phosphate phosphatase (n-C18:0), EC 3.1.3.27
   Water + Phosphatidylglycerophosphate (dioctadecanoyl, n-C18:0) => Phosphatidylglycerol (dioctadecanoyl, n-C18:0) + hydrogenphosphate  (cytosol)

23. stearoyl-cardiolipin synthase, EC 2.7.8.-
   2 Phosphatidylglycerol (dioctadecanoyl, n-C18:0) <=> cardiolipin (tetraoctadecanoyl, n-C18:0) + Glycerol  (cytosol)
   Genes: C800_RS08490 or C800_RS07795

24. myristoyl-cardiolipin synthase, EC 2.7.8.-
   2 Phosphatidylglycerol (ditetradecanoyl, n-C14:0) <=> cardiolipin (tetratetradecanoyl, n-C14:0) + Glycerol  (cytosol)
   Genes: C800_RS07795 or C800_RS08490

25. palmitoyl-cardiolipin synthase, EC 2.7.8.-
   2 Phosphatidylglycerol (dihexadecanoyl, n-C16:0) <=> cardiolipin (tetrahexadecanoyl, n-C16:0) + Glycerol  (cytosol)
   Genes: C800_RS08490 or C800_RS07795

26. anteisopentadecanoyl-cardiolipin synthase, EC 2.7.8.-
   2 Phosphatidylglycerol (12-methyl-tetradecanoyl, anteiso-C15) <=> cardiolipin (12-methyl-tetradecanoyl, anteiso-C15) + Glycerol  (cytosol)
   Genes: C800_RS08490 or C800_RS07795

27. anteisoheptadecanoyl-cardiolipin synthase, EC 2.7.8.-
   2 Phosphatidylglycerol (14-methyl-hexadecanoyl, anteiso-C17) <=> cardiolipin (14-methyl-hexadecanoyl, anteiso-C17) + Glycerol  (cytosol)
   Genes: C800_RS08490 or C800_RS07795

28. isotetradecanoyl-cardiolipin synthase, EC 2.7.8.-
   2 Phosphatidylglycerol (12-methyltridecanoyl, iso-C14) <=> cardiolipin (12-methyl-tridecanoyl, iso-C14) + Glycerol  (cytosol)
   Genes: C800_RS08490 or C800_RS07795

29. isopentadecanoyl-cardiolipin synthase, EC 2.7.8.-
   2 Phosphatidylglycerol (13-methyltetradecanoyl, iso-C15) <=> cardiolipin (13-methyl-tetradecanoyl, iso-C15) + Glycerol  (cytosol)
   Genes: C800_RS08490 or C800_RS07795

30. isohexadecanoyl-cardiolipin synthase, EC 2.7.8.-
   2 Phosphatidylglycerol (14-methylpentadecanoyl, iso-C16) <=> cardiolipin (14-methyl-pentadecanoyl, iso-C16) + Glycerol  (cytosol)
   Genes: C800_RS08490 or C800_RS07795

31. isoheptadecanoyl-cardiolipin synthase, EC 2.7.8.-
   2 Phosphatidylglycerol (15-methyl-hexadecanoyl, iso-C17) <=> cardiolipin (15-methyl-hexadecanoyl, iso-C17) + Glycerol  (cytosol)
   Genes: C800_RS07795 or C800_RS08490

32. Glycerol Kinase, EC 2.7.1.30
   ATP + Glycerol => ADP + Glycerol 3-phosphate + proton  (cytosol)
   Genes: WP_016271365.1

33. glycerol-3-phosphate acyltransferase (C18:0), EC 2.3.1.15
   Glycerol 3-phosphate + Octadecanoyl-ACP (n-C18:0ACP) => 1-octadecanoyl-sn-glycerol 3-phosphate + acyl carrier protein  (cytosol)

34. 1-octadecanoyl-sn-glycerol 3-phosphate O-acyltransferase (n-C18:0), EC 2.3.1.51
   1-octadecanoyl-sn-glycerol 3-phosphate + Octadecanoyl-ACP (n-C18:0ACP) => acyl carrier protein + 1,2-dioctadecanoyl-sn-glycerol 3-phosphate  (cytosol)
   Genes: C800_RS08605 or C800_RS08720 or C800_RS03455 or C800_RS16690 or C800_RS03885 or C800_RS18220 or C800_RS14415 or C800_RS07320 or C800_RS00965 or C800_RS09900

35. anteisoheptadecanoyl-glycerol-3-phosphate O-acyltransferase, EC 2.3.1.15
   fa12coa,Anteiso-C17:0 CoA Anteisoheptadecanoyl-CoA + Glycerol 3-phosphate => 1-anteisoheptadecanoyl-sn-glycerol 3-phosphate (14-methyl-hexadecanoyl, anteiso-C17) + Coenzyme A  (cytosol)

36. anteisoheptadecanoyl-1-acylglycerol-3-phosphate O-acyltransferase, EC 2.3.1.51
   1-anteisoheptadecanoyl-sn-glycerol 3-phosphate (14-methyl-hexadecanoyl, anteiso-C17) + fa12coa,Anteiso-C17:0 CoA Anteisoheptadecanoyl-CoA => Coenzyme A + 1,2-dianteisoheptadecanoyl-sn-glycerol 3-phosphate (14-methyl-hexadecanoyl, anteiso-C17)  (cytosol)
   Genes: C800_RS03455 or C800_RS08720 or C800_RS03885 or C800_RS16690 or C800_RS08605 or C800_RS09900 or C800_RS00965 or C800_RS18220 or C800_RS14415 or C800_RS07320

37. anteisoheptadecanoyl-phosphatidate cytidylyltransferase, EC 2.7.7.41
   CTP + proton + 1,2-dianteisoheptadecanoyl-sn-glycerol 3-phosphate (14-methyl-hexadecanoyl, anteiso-C17) => CDP-1,2-dianteisoheptadecanoylglycerol (14-methyl-hexadecanoyl, anteiso-C17) + Diphosphate  (cytosol)
   Genes: WP_005845815.1 or C800_RS08570

38. anteisoheptadecanoyl-CDPdiacylglycerolsn-glycerol-3-phosphate 3-phosphatidyltransferase, EC 2.7.8.5
   CDP-1,2-dianteisoheptadecanoylglycerol (14-methyl-hexadecanoyl, anteiso-C17) + Glycerol 3-phosphate => CMP + proton + Phosphatidylglycerophosphate (14-methyl-hexadecanoyl, anteiso-C17)  (cytosol)

39. anteisoheptadecanoyl-Phosphatidylglycerophosphate phosphohydrolase, EC 3.1.3.27
   Water + Phosphatidylglycerophosphate (14-methyl-hexadecanoyl, anteiso-C17) => Phosphatidylglycerol (14-methyl-hexadecanoyl, anteiso-C17) + hydrogenphosphate  (cytosol)

40. anteisoheptadecanoyl-CDPdiacylglycerol-serine O-phosphatidyltransferase, EC 2.7.8.8
   CDP-1,2-dianteisoheptadecanoylglycerol (14-methyl-hexadecanoyl, anteiso-C17) + L-serine => CMP + proton + Phosphatidylserine (14-methyl-hexadecanoyl, anteiso-C17)  (cytosol)
   Genes: C800_RS07990 or WP_005839882.1

41. anteisoheptadecanoyl-phosphatidylserine decarboxylase, EC 4.1.1.65
   proton + Phosphatidylserine (14-methyl-hexadecanoyl, anteiso-C17) => Carbon dioxide + Phosphatidylethanolamine (14-methyl-hexadecanoyl, anteiso-C17)  (cytosol)
   Genes: C800_RS07995

42. isoheptadecanoyl-glycerol-3-phosphate O-acyltransferase, EC 2.3.1.15
   Glycerol 3-phosphate + fa11coa, Iso-C17:0 CoA Isoheptadecanoyl-CoA => 1-isoheptadecanoyl-sn-glycerol 3-phosphate (15-methyl-hexadecanoyl, iso-C17) + Coenzyme A  (cytosol)

43. isoheptadecanoyl-1-acylglycerol-3-phosphate O-acyltransferase, EC 2.3.1.51
   1-isoheptadecanoyl-sn-glycerol 3-phosphate (15-methyl-hexadecanoyl, iso-C17) + fa11coa, Iso-C17:0 CoA Isoheptadecanoyl-CoA => Coenzyme A + 1,2-diisoheptadecanoyl-sn-glycerol 3-phosphate (15-methyl-hexadecanoyl, iso-C17)  (cytosol)
   Genes: C800_RS08605 or C800_RS16690 or C800_RS03885 or C800_RS08720 or C800_RS03455 or C800_RS07320 or C800_RS18220 or C800_RS14415 or C800_RS00965 or C800_RS09900

44. isoheptadecanoyl-phosphatidate cytidylyltransferase, EC 2.7.7.41
   CTP + proton + 1,2-diisoheptadecanoyl-sn-glycerol 3-phosphate (15-methyl-hexadecanoyl, iso-C17) => CDP-1,2-diisoheptadecanoylglycerol (15-methyl-hexadecanoyl, iso-C17) + Diphosphate  (cytosol)
   Genes: WP_005845815.1 or C800_RS08570

45. isoheptadecanoyl-CDPdiacylglycerolsn-glycerol-3-phosphate 3-phosphatidyltransferase, EC 2.7.8.5
   CDP-1,2-diisoheptadecanoylglycerol (15-methyl-hexadecanoyl, iso-C17) + Glycerol 3-phosphate => CMP + proton + Phosphatidylglycerophosphate (15-methyl-hexadecanoyl, iso-C17)  (cytosol)

46. isoheptadecanoyl-Phosphatidylglycerophosphate phosphohydrolase, EC 3.1.3.27
   Water + Phosphatidylglycerophosphate (15-methyl-hexadecanoyl, iso-C17) => Phosphatidylglycerol (15-methyl-hexadecanoyl, iso-C17) + hydrogenphosphate  (cytosol)

47. isoheptadecanoyl-CDPdiacylglycerol-serine O-phosphatidyltransferase, EC 2.7.8.8
   CDP-1,2-diisoheptadecanoylglycerol (15-methyl-hexadecanoyl, iso-C17) + L-serine => CMP + proton + Phosphatidylserine (15-methyl-hexadecanoyl, iso-C17)  (cytosol)
   Genes: WP_005839882.1 or C800_RS07990

48. isoheptadecanoyl-phosphatidylserine decarboxylase, EC 4.1.1.65
   proton + Phosphatidylserine (15-methyl-hexadecanoyl, iso-C17) => Carbon dioxide + Phosphatidylethanolamine (15-methyl-hexadecanoyl, iso-C17)  (cytosol)
   Genes: C800_RS07995

49. Glycerol-3-Phosphate Dehydrogenase (NAD), EC 1.1.1.94
   Glycerol 3-phosphate + Nicotinamide adenine dinucleotide <=> Dihydroxyacetone phosphate + proton + Nicotinamide adenine dinucleotide - reduced  (cytosol)
   Genes: C800_RS10735 or C800_RS10735

50. Alkaline Phosphatase, EC 3.1.3.1
   Dihydroxyacetone phosphate + Water => glycerone + hydrogenphosphate  (cytosol)
   Genes: WP_016271511.1 or WP_011965647.1 or C800_RS17770 or C800_RS02650 or WP_005842359.1

51. Acyl-CoA:glycerone-phosphate O-acyltransferase
   Acyl coenzyme A + Dihydroxyacetone phosphate <=> 1-acylglycerone 3-phosphate(2-) + Coenzyme A + proton  (cytosol)
   Genes: WP_016269959.1 or C800_RS19960

52. glycerol-3-phosphate dehydrogenase (NADP), EC 1.1.1.94
   Glycerol 3-phosphate + Nicotinamide adenine dinucleotide phosphate => Dihydroxyacetone phosphate + proton + Nicotinamide adenine dinucleotide phosphate - reduced  (cytosol)
   Genes: C800_RS10735 or C800_RS10735

53. glycerol-3-phosphate dehydrogenase (ubiquinone-8), EC 1.1.99.5
   Glycerol 3-phosphate + Ubiquinone-8 => Dihydroxyacetone phosphate + Ubiquinol-8  (cytosol)
   Genes: WP_005839736.1

54. glycerol 3 phosphate dehydrogenase FAD irreversible
   Flavin adenine dinucleotide oxidized + Glycerol 3-phosphate => Dihydroxyacetone phosphate + Flavin adenine dinucleotide reduced  (cytosol)
   Genes: WP_005839736.1

55. Phosphatidylserine syntase (n-C18:0), EC 2.7.8.8
   CDP-1,2-dioctadecanoylglycerol + L-serine => CMP + proton + phosphatidylserine (dioctadecanoyl, n-C18:0)  (cytosol)
   Genes: WP_005839882.1 or C800_RS07990

56. Phosphatidylserine decarboxylase (n-C18:0), EC 4.1.1.65
   proton + phosphatidylserine (dioctadecanoyl, n-C18:0) => Carbon dioxide + phosphatidylethanolamine (dioctadecanoyl, n-C18:0)  (cytosol)
   Genes: C800_RS07995

57. palmitoyl-1-acylglycerol-3-phosphate O-acyltransferase, EC 2.3.1.51
   1-hexadecanoyl-sn-glycerol 3-phosphate + Palmitoyl-CoA (n-C16:0CoA) => Coenzyme A + 1,2-dihexadecanoyl-sn-glycerol 3-phosphate  (cytosol)
   Genes: C800_RS16690 or C800_RS03885 or C800_RS03455 or C800_RS08720 or C800_RS08605 or C800_RS09900 or C800_RS00965 or C800_RS07320 or C800_RS18220 or C800_RS14415

58. CDP-diacylglycerol synthetase (n-C16:0), EC 2.7.7.41
   CTP + proton + 1,2-dihexadecanoyl-sn-glycerol 3-phosphate => CDP-1,2-dihexadecanoylglycerol + Diphosphate  (cytosol)
   Genes: C800_RS08570 or WP_005845815.1

59. Phosphatidylserine syntase (n-C16:0), EC 2.7.8.8
   CDP-1,2-dihexadecanoylglycerol + L-serine => CMP + proton + phosphatidylserine (dihexadecanoyl, n-C16:0)  (cytosol)
   Genes: C800_RS07990 or WP_005839882.1

60. Phosphatidylserine decarboxylase (n-C16:0), EC 4.1.1.65
   proton + phosphatidylserine (dihexadecanoyl, n-C16:0) => Carbon dioxide + phosphatidylethanolamine (dihexadecanoyl, n-C16:0)  (cytosol)
   Genes: C800_RS07995

61. isotetradecanoyl-1-acylglycerol-3-phosphate O-acyltransferase, EC 2.3.1.51
   1-isotetradecanoyl-sn-glycerol 3-phosphate (12-methyl-tridecanoyl, iso-C14) + fa1coa,Iso-C14:0 CoA Isotetradecanoyl-CoA => Coenzyme A + proton + 1,2-diisotetradecanoyl-sn-glycerol 3-phosphate (12-methyl-tridecanoyl, iso-C14)  (cytosol)
   Genes: C800_RS03885 or C800_RS16690 or C800_RS08720 or C800_RS03455 or C800_RS08605 or C800_RS00965 or C800_RS09900 or C800_RS07320 or C800_RS14415 or C800_RS18220

62. isotetradecanoyl-phosphatidate cytidylyltransferase, EC 2.7.7.41
   CTP + proton + 1,2-diisotetradecanoyl-sn-glycerol 3-phosphate (12-methyl-tridecanoyl, iso-C14) => CDP-1,2-diisotetradecanoylglycerol (12-methyl-tridecanoyl, iso-C14) + Diphosphate  (cytosol)
   Genes: C800_RS08570 or WP_005845815.1

63. isotetradecanoyl-CDPdiacylglycerol-serine O-phosphatidyltransferase, EC 2.7.8.8
   CDP-1,2-diisotetradecanoylglycerol (12-methyl-tridecanoyl, iso-C14) + L-serine => CMP + proton + Phosphatidylserine (12-methyl-tridecanoyl, iso-C14)  (cytosol)
   Genes: C800_RS07990 or WP_005839882.1

64. isotetradecanoyl-phosphatidylserine decarboxylase, EC 4.1.1.65
   proton + Phosphatidylserine (12-methyl-tridecanoyl, iso-C14) => Carbon dioxide + Phosphatidylethanolamine (12-methyl-tridecanoyl, iso-C14)  (cytosol)
   Genes: C800_RS07995

65. isopentadecanoyl-1-acylglycerol-3-phosphate O-acyltransferase, EC 2.3.1.51
   1-isopentadecanoyl-sn-glycerol 3-phosphate (13-methyl-tetradecanoyl, iso-C15) + fa3coa,Iso-C15:0 CoA Isopentadecanoyl-CoA => Coenzyme A + proton + 1,2-diisopentadecanoyl-sn-glycerol 3-phosphate (13-methyl-tetradecanoyl, iso-C15)  (cytosol)
   Genes: C800_RS14415 or C800_RS18220 or C800_RS07320 or C800_RS09900 or C800_RS00965 or C800_RS08605 or C800_RS03455 or C800_RS08720 or C800_RS16690 or C800_RS03885

66. isopentadecanoyl-phosphatidate cytidylyltransferase, EC 2.7.7.41
   CTP + proton + 1,2-diisopentadecanoyl-sn-glycerol 3-phosphate (13-methyl-tetradecanoyl, iso-C15) => CDP-1,2-diisopentadecanoylglycerol (13-methyl-tetradecanoyl, iso-C15) + Diphosphate  (cytosol)
   Genes: WP_005845815.1 or C800_RS08570

67. isopentadecanoyl-CDPdiacylglycerol-serine O-phosphatidyltransferase, EC 2.7.8.8
   CDP-1,2-diisopentadecanoylglycerol (13-methyl-tetradecanoyl, iso-C15) + L-serine => CMP + proton + Phosphatidylserine (13-methyl-tetradecanoyl, iso-C15)  (cytosol)
   Genes: C800_RS07990 or WP_005839882.1

68. isopentadecanoyl-phosphatidylserine decarboxylase, EC 4.1.1.65
   proton + Phosphatidylserine (13-methyl-tetradecanoyl, iso-C15) => Carbon dioxide + Phosphatidylethanolamine (13-methyl-tetradecanoyl, iso-C15)  (cytosol)
   Genes: C800_RS07995

69. isohexadecanoyl-1-acylglycerol-3-phosphate O-acyltransferase, EC 2.3.1.51
   1-isohexadecanoyl-sn-glycerol 3-phosphate (14-methyl-pentadecanoyl, iso-C16) + fa6coa,Iso-C16:0 CoA Isohexadecanoyl-CoA => Coenzyme A + proton + 1,2-diisohexadecanoyl-sn-glycerol 3-phosphate (14-methyl-pentadecanoyl, iso-C16)  (cytosol)
   Genes: C800_RS16690 or C800_RS03885 or C800_RS08720 or C800_RS03455 or C800_RS08605 or C800_RS00965 or C800_RS09900 or C800_RS07320 or C800_RS18220 or C800_RS14415

70. isohexadecanoyl-phosphatidate cytidylyltransferase, EC 2.7.7.41
   CTP + proton + 1,2-diisohexadecanoyl-sn-glycerol 3-phosphate (14-methyl-pentadecanoyl, iso-C16) => CDP-1,2-diisohexadecanoylglycerol (14-methyl-pentadecanoyl, iso-C16) + Diphosphate  (cytosol)
   Genes: C800_RS08570 or WP_005845815.1

71. isohexadecanoyl-CDPdiacylglycerol-serine O-phosphatidyltransferase, EC 2.7.8.8
   CDP-1,2-diisohexadecanoylglycerol (14-methyl-pentadecanoyl, iso-C16) + L-serine => CMP + proton + Phosphatidylserine (14-methyl-pentadecanoyl, iso-C16)  (cytosol)
   Genes: C800_RS07990 or WP_005839882.1

72. isohexadecanoyl-phosphatidylserine decarboxylase, EC 4.1.1.65
   proton + Phosphatidylserine (14-methyl-pentadecanoyl, iso-C16) => Carbon dioxide + Phosphatidylethanolamine (14-methyl-pentadecanoyl, iso-C16)  (cytosol)
   Genes: C800_RS07995

73. anteisopentadecanoyl-1-acylglycerol-3-phosphate O-acyltransferase, EC 2.3.1.51
   1-anteisopentadecanoyl-sn-glycerol 3-phosphate (12-methyl-tetradecanoyl, anteiso-C15) + fa4coa,Anteiso-C15:0 CoA Anteisopentadecanoyl-CoA => Coenzyme A + proton + 1,2-dianteisopentadecanoyl-sn-glycerol 3-phosphate (12-methyl-tetradecanoyl, anteiso-C15)  (cytosol)
   Genes: C800_RS07320 or C800_RS18220 or C800_RS14415 or C800_RS09900 or C800_RS00965 or C800_RS08605 or C800_RS03885 or C800_RS16690 or C800_RS03455 or C800_RS08720

74. anteisopentadecanoyl-phosphatidate cytidylyltransferase, EC 2.7.7.41
   CTP + proton + 1,2-dianteisopentadecanoyl-sn-glycerol 3-phosphate (12-methyl-tetradecanoyl, anteiso-C15) => CDP-1,2-dianteisopentadecanoylglycerol (12-methyl-tetradecanoyl, anteiso-C15) + Diphosphate  (cytosol)
   Genes: C800_RS08570 or WP_005845815.1

75. anteisopentadecanoyl-CDPdiacylglycerol-serine O-phosphatidyltransferase, EC 2.7.8.8
   CDP-1,2-dianteisopentadecanoylglycerol (12-methyl-tetradecanoyl, anteiso-C15) + L-serine => CMP + proton + Phosphatidylserine (12-methyl-tetradecanoyl, anteiso-C15)  (cytosol)
   Genes: WP_005839882.1 or C800_RS07990

76. anteisopentadecanoyl-phosphatidylserine decarboxylase, EC 4.1.1.65
   proton + Phosphatidylserine (12-methyl-tetradecanoyl, anteiso-C15) => Carbon dioxide + Phosphatidylethanolamine (12-methyl-tetradecanoyl, anteiso-C15)  (cytosol)
   Genes: C800_RS07995

77. CDP-diacylglycerol synthetase (n-C12:0), EC 2.7.7.41
   CTP + proton + 1,2-didodecanoyl-sn-glycerol 3-phosphate => CDP-1,2-didodecanoylglycerol + Diphosphate  (cytosol)
   Genes: C800_RS08570 or WP_005845815.1

78. Phosphatidylserine syntase (n-C12:0), EC 2.7.8.8
   CDP-1,2-didodecanoylglycerol + L-serine => CMP + proton + phosphatidylserine (didodecanoyl, n-C12:0)  (cytosol)
   Genes: C800_RS07990 or WP_005839882.1

79. Phosphatidylserine decarboxylase (n-C12:0), EC 4.1.1.65
   proton + phosphatidylserine (didodecanoyl, n-C12:0) => Carbon dioxide + phosphatidylethanolamine (didodecanoyl, n-C12:0)  (cytosol)
   Genes: C800_RS07995

80. 1-tetradecanoyl-sn-glycerol 3-phosphate O-acyltransferase (n-C14:0), EC 2.3.1.51
   1-tetradecanoyl-sn-glycerol 3-phosphate + Myristoyl-ACP (n-C14:0ACP) => acyl carrier protein + 1,2-ditetradecanoyl-sn-glycerol 3-phosphate  (cytosol)
   Genes: C800_RS08605 or C800_RS03885 or C800_RS16690 or C800_RS03455 or C800_RS08720 or C800_RS07320 or C800_RS14415 or C800_RS18220 or C800_RS09900 or C800_RS00965

81. 1-tetradec-7-enoyl-sn-glycerol 3-phosphate O-acyltransferase (n-C14:1), EC 2.3.1.51
   1-tetradec-7-enoyl-sn-glycerol 3-phosphate + cis-tetradec-7-enoyl-[acyl-carrier protein] (n-C14:1) => acyl carrier protein + 1,2-ditetradec-7-enoyl-sn-glycerol 3-phosphate  (cytosol)
   Genes: C800_RS09900 or C800_RS00965 or C800_RS07320 or C800_RS18220 or C800_RS14415 or C800_RS03885 or C800_RS16690 or C800_RS03455 or C800_RS08720 or C800_RS08605

82. CDP-diacylglycerol synthetase (n-C14:1), EC 2.7.7.41
   CTP + proton + 1,2-ditetradec-7-enoyl-sn-glycerol 3-phosphate => CDP-1,2-ditetradec-7-enoylglycerol + Diphosphate  (cytosol)
   Genes: WP_005845815.1 or C800_RS08570

83. Phosphatidylserine syntase (n-C14:1), EC 2.7.8.8
   CDP-1,2-ditetradec-7-enoylglycerol + L-serine => CMP + proton + phosphatidylserine (ditetradec-7-enoyl, n-C14:1)  (cytosol)
   Genes: WP_005839882.1 or C800_RS07990

84. Phosphatidylserine decarboxylase (n-C14:1), EC 4.1.1.65
   proton + phosphatidylserine (ditetradec-7-enoyl, n-C14:1) => Carbon dioxide + phosphatidylethanolamine (ditetradec-7-enoyl, n-C14:1)  (cytosol)
   Genes: C800_RS07995

85. 1-hexadecanoyl-sn-glycerol 3-phosphate O-acyltransferase (n-C16:0), EC 2.3.1.51
   1-hexadecanoyl-sn-glycerol 3-phosphate + Palmitoyl-ACP (n-C16:0ACP) => acyl carrier protein + 1,2-dihexadecanoyl-sn-glycerol 3-phosphate  (cytosol)
   Genes: C800_RS09900 or C800_RS00965 or C800_RS14415 or C800_RS18220 or C800_RS07320 or C800_RS03455 or C800_RS08720 or C800_RS16690 or C800_RS03885 or C800_RS08605

86. 1-hexadec-7-enoyl-sn-glycerol 3-phosphate O-acyltransferase (n-C16:1), EC 2.3.1.51
   1-hexadec-9-enoyl-sn-glycerol 3-phosphate + cis-hexadec-9-enoyl-[acyl-carrier protein] (n-C16:1) => acyl carrier protein + 1,2-dihexadec-9-enoyl-sn-glycerol 3-phosphate  (cytosol)
   Genes: C800_RS09900 or C800_RS00965 or C800_RS07320 or C800_RS14415 or C800_RS18220 or C800_RS16690 or C800_RS03885 or C800_RS03455 or C800_RS08720 or C800_RS08605

87. CDP-diacylglycerol synthetase (n-C16:1), EC 2.7.7.41
   CTP + proton + 1,2-dihexadec-9-enoyl-sn-glycerol 3-phosphate => CDP-1,2-dihexadec-9-enoylglycerol + Diphosphate  (cytosol)
   Genes: C800_RS08570 or WP_005845815.1

88. Phosphatidylserine syntase (n-C16:1), EC 2.7.8.8
   CDP-1,2-dihexadec-9-enoylglycerol + L-serine => CMP + proton + phosphatidylserine (dihexadec-9-enoyl, n-C16:1)  (cytosol)
   Genes: C800_RS07990 or WP_005839882.1

89. Phosphatidylserine decarboxylase (n-C16:1), EC 4.1.1.65
   proton + phosphatidylserine (dihexadec-9-enoyl, n-C16:1) => Carbon dioxide + phosphatidylethanolamine (dihexadec-9enoyl, n-C16:1)  (cytosol)
   Genes: C800_RS07995

90. 1-octadec-7-enoyl-sn-glycerol 3-phosphate O-acyltransferase (n-C18:1), EC 2.3.1.51
   1-octadec-11-enoyl-sn-glycerol 3-phosphate + cis-octadec-11-enoyl-[acyl-carrier protein] (n-C18:1) => acyl carrier protein + 1,2-dioctadec-11-enoyl-sn-glycerol 3-phosphate  (cytosol)
   Genes: C800_RS08720 or C800_RS03455 or C800_RS16690 or C800_RS03885 or C800_RS08605 or C800_RS00965 or C800_RS09900 or C800_RS18220 or C800_RS14415 or C800_RS07320

91. CDP-diacylglycerol synthetase (n-C18:1), EC 2.7.7.41
   CTP + proton + 1,2-dioctadec-11-enoyl-sn-glycerol 3-phosphate => CDP-1,2-dioctadec-11-enoylglycerol + Diphosphate  (cytosol)
   Genes: WP_005845815.1 or C800_RS08570

92. Phosphatidylserine syntase (n-C18:1), EC 2.7.8.8
   CDP-1,2-dioctadec-11-enoylglycerol + L-serine => CMP + proton + phosphatidylserine (dioctadec-11-enoyl, n-C18:1)  (cytosol)
   Genes: C800_RS07990 or WP_005839882.1

93. Phosphatidylserine decarboxylase (n-C18:1), EC 4.1.1.65
   proton + phosphatidylserine (dioctadec-11-enoyl, n-C18:1) => Carbon dioxide + phosphatidylethanolamine (dioctadec-11-enoyl, n-C18:1)  (cytosol)
   Genes: C800_RS07995

94. 6-carboxyhexanoate-CoA ligase, EC 6.2.1.14
   ATP + Coenzyme A + Pimelate => AMP + Pimeloyl-CoA + Diphosphate  (cytosol)

95. Choline dehydrogenase (NADP)
   Choline + Nicotinamide adenine dinucleotide phosphate <=> betaine aldehyde + proton + Nicotinamide adenine dinucleotide phosphate - reduced  (cytosol)
   Genes: WP_005843618.1 or C800_RS01500 or WP_005844938.1

96. diacylglycerol kinase (n-C12:0), EC 2.7.1.107
   1,2-Diacyl-sn-glycerol (didodecanoyl, n-C12:0) + ATP => ADP + proton + 1,2-didodecanoyl-sn-glycerol 3-phosphate  (cytosol)
   Genes: WP_005843313.1 or C800_RS16460

97. diacylglycerol kinase (n-C14:0), EC 2.7.1.107
   1,2-Diacyl-sn-glycerol (ditetradecanoyl, n-C14:0) + ATP => ADP + proton + 1,2-ditetradecanoyl-sn-glycerol 3-phosphate  (cytosol)
   Genes: WP_005843313.1 or C800_RS16460

98. diacylglycerol kinase (n-C14:1), EC 2.7.1.107
   1,2-Diacyl-sn-glycerol (ditetradec-7-enoyl, n-C14:1) + ATP => ADP + proton + 1,2-ditetradec-7-enoyl-sn-glycerol 3-phosphate  (cytosol)
   Genes: WP_005843313.1 or C800_RS16460

99. diacylglycerol kinase (n-C16:0), EC 2.7.1.107
   1,2-Diacyl-sn-glycerol (dihexadecanoyl, n-C16:0) + ATP => ADP + proton + 1,2-dihexadecanoyl-sn-glycerol 3-phosphate  (cytosol)
   Genes: C800_RS16460 or WP_005843313.1

100. diacylglycerol kinase (n-C16:1), EC 2.7.1.107
   1,2-Diacyl-sn-glycerol (dihexadec-9-enoyl, n-C16:1) + ATP => ADP + proton + 1,2-dihexadec-9-enoyl-sn-glycerol 3-phosphate  (cytosol)
   Genes: C800_RS16460 or WP_005843313.1

101. diacylglycerol kinase (n-C18:0), EC 2.7.1.107
   1,2-Diacyl-sn-glycerol (dioctadecanoyl, n-C18:0) + ATP => ADP + proton + 1,2-dioctadecanoyl-sn-glycerol 3-phosphate  (cytosol)
   Genes: C800_RS16460 or WP_005843313.1

102. diacylglycerol kinase (n-C18:1), EC 2.7.1.107
   1,2-Diacyl-sn-glycerol (dioctadec-11-enoyl, n-C18:1) + ATP => ADP + proton + 1,2-dioctadec-11-enoyl-sn-glycerol 3-phosphate  (cytosol)
   Genes: WP_005843313.1 or C800_RS16460

103. Ethanolamine-Phosphate Cytidylyltransferase, EC 2.7.7.14
   (2-Aminoethyl)phosphonate + CTP + proton => CMP-2-aminoethylphosphonate + Diphosphate  (cytosol)
   Genes: C800_RS14475

104. 2-Acyl-sn-glycero-3-phosphocholine acylhydrolase
   2-Acyl-Sn-Glycero-3-Phosphocholine + Water => R total + sn-Glycero-3-phosphocholine + proton  (cytosol)
   Genes: WP_005840423.1 or WP_016270737.1

105. 2-Lysophosphatidylcholine acylhydrolase
   2 Water + Phosphatidylcholine <=> R total 2 position + R total + sn-Glycero-3-phosphocholine + 2 proton  (cytosol)
   Genes: WP_005840423.1 or WP_016270737.1

106. L-2-Lysophosphatidylethanolamine aldehydohydrolase
   2-Acyl-sn-glycero-3-phosphoethanolamine + Water <=> R total + sn-Glycero-3-phosphoethanolamine  (cytosol)
   Genes: WP_005840423.1 or WP_016270737.1

107. Phosphatidylcholine:Sterol O-Acyltransferase, EC 2.3.1.43
   cholesterol + Phosphatidylcholine => lysophosphatidylcholine + cholesterol ester  (cytosol)
   Genes: WP_016271617.1 or C800_RS16380 or WP_032934688.1

108. Lysophospholipase
   Water + lysophosphatidylcholine => R total + sn-Glycero-3-phosphocholine + proton  (cytosol)
   Genes: WP_005840423.1 or WP_016270737.1

109. Lysolecithin 2,3-acylmutase
   2-Acyl-Sn-Glycero-3-Phosphocholine <=> lysophosphatidylcholine  (cytosol)
   Genes: C800_RS10170 or WP_016270765.1

110. anteisoheptadecanoyl-Diacylglycerol kinase, EC 2.7.1.107
   1,2-Dianteisoheptadecanoyl-sn-glycerol + ATP => ADP + proton + 1,2-dianteisoheptadecanoyl-sn-glycerol 3-phosphate (14-methyl-hexadecanoyl, anteiso-C17)  (cytosol)
   Genes: WP_005843313.1 or C800_RS16460

111. anteisopentadecanoyl-Diacylglycerol kinase, EC 2.7.1.107
   1,2-Dianteisopentadecanoyl-sn-glycerol + ATP => ADP + proton + 1,2-dianteisopentadecanoyl-sn-glycerol 3-phosphate (12-methyl-tetradecanoyl, anteiso-C15)  (cytosol)
   Genes: C800_RS16460 or WP_005843313.1

112. isoheptadecanoyl-Diacylglycerol kinase, EC 2.7.1.107
   1,2-Diisoheptadecanoyl-sn-glycerol + ATP => ADP + proton + 1,2-diisoheptadecanoyl-sn-glycerol 3-phosphate (15-methyl-hexadecanoyl, iso-C17)  (cytosol)
   Genes: C800_RS16460 or WP_005843313.1

113. isohexadecanoyl-Diacylglycerol kinase, EC 2.7.1.107
   1,2-Diisohexadecanoyl-sn-glycerol + ATP => ADP + proton + 1,2-diisohexadecanoyl-sn-glycerol 3-phosphate (14-methyl-pentadecanoyl, iso-C16)  (cytosol)
   Genes: C800_RS16460 or WP_005843313.1

114. isopentadecanoyl-Diacylglycerol kinase, EC 2.7.1.107
   1,2-Diisopentadecanoyl-sn-glycerol + ATP => ADP + proton + 1,2-diisopentadecanoyl-sn-glycerol 3-phosphate (13-methyl-tetradecanoyl, iso-C15)  (cytosol)
   Genes: WP_005843313.1 or C800_RS16460

115. isotetradecanoyl-Diacylglycerol kinase, EC 2.7.1.107
   1,2-Diisotetradecanoyl-sn-glycerol + ATP => ADP + proton + 1,2-diisotetradecanoyl-sn-glycerol 3-phosphate (12-methyl-tridecanoyl, iso-C14)  (cytosol)
   Genes: WP_005843313.1 or C800_RS16460

116. CTP:N-methylethanolamine-phosphate cytidylyltransferase
   N-methylethanolaminium phosphate(1-) + CTP + proton <=> CDP-N-methylethanolamine + Diphosphate  (cytosol)
   Genes: WP_016271835.1 or C800_RS14685

117. Phosphoethanolamine Cytidyltransferase, EC 2.7.7.14
   CTP + O-phosphonatoethanaminium(1-) + proton => CDP-ethanolamine(1-) + Diphosphate  (cytosol)
   Genes: C800_RS14475

118. Alkyl Acylglycerol Phosphoethanolamine Transferase
   1-alkyl 2-acylglycerol + CDP-ethanolamine(1-) + proton => 1-alkyl 2-acylglycerol 3-phosphoethanolamine + CMP + Water  (cytosol)
   Genes: WP_005845319.1 or C800_RS13685

Genes: WP_005843113.1, C800_RS11340, WP_016271275.1, C800_RS08605, C800_RS03885, C800_RS16690, C800_RS08720, C800_RS03455, C800_RS07320, C800_RS18220, C800_RS14415, C800_RS00965, C800_RS09900, WP_005845319.1, C800_RS13685, WP_016271511.1, WP_011965647.1, C800_RS17770, C800_RS02650, WP_005842359.1, WP_005843618.1, C800_RS01500, WP_005844938.1, C800_RS07795, C800_RS08490, WP_005843313.1, C800_RS16460, C800_RS08570, WP_005845815.1, C800_RS14475, C800_RS10735, WP_005839736.1, WP_005840423.1, WP_016270737.1, WP_016271365.1, WP_016269959.1, C800_RS19960, WP_016271617.1, C800_RS16380, WP_032934688.1, C800_RS10170, WP_016270765.1, WP_016271835.1, C800_RS14685, C800_RS07995, C800_RS07990, WP_005839882.1

Subsystem: Glycerophospholipid metabolism